One subsystem of Gut microbiome atlas model msp_1099c, a genome-scale metabolic model of Bifidobacterium thermacidophilum (metagenomic species pangenome msp_1099c): 8 reactions.
The model file names no subsystems; reactions are grouped by the subsystem or pathway that their identifiers have in BiGG, VMH, KEGG or MetaCyc, so a group may be only a fragment of its pathway.

1. UDPglucuronate beta-D-glucuronosyltransferase(acceptor-unspecific), EC 2.4.1.17
   UDPglucuronate + Estrone ⇌ UDP + Estrone glucuronide  (cytosol)

2. UDPglucuronate beta-D-glucuronosyltransferase(acceptor-unspecific), EC 2.4.1.17
   UDPglucuronate + Androsterone ⇌ UDP + Androsterone glucuronide  (cytosol)

3. UDPglucuronate beta-D-glucuronosyltransferase(acceptor-unspecific), EC 2.4.1.17
   UDPglucuronate + Testosterone ⇌ UDP + Testosterone glucuronide  (cytosol)

4. UDPglucuronate beta-D-glucuronosyltransferase(acceptor-unspecific), EC 2.4.1.17
   UDPglucuronate + Estradiol ⇌ UDP + Estradiol-17beta 3-glucuronide  (cytosol)

5. UDPglucuronate beta-D-glucuronosyltransferase(acceptor-unspecific), EC 2.4.1.17
   UDPglucuronate + Etiocholan-3alpha-ol-17-one ⇌ UDP + Etiocholan-3alpha-ol-17-one 3-glucuronide  (cytosol)

6. UDPglucuronate beta-D-glucuronosyltransferase(acceptor-unspecific), EC 2.4.1.17
   UDPglucuronate + 2-Methoxyestrone ⇌ UDP + 2-Methoxyestrone 3-glucuronide  (cytosol)

7. UDPglucuronate beta-D-glucuronosyltransferase(acceptor-unspecific), EC 2.4.1.17
   UDPglucuronate + 2-Methoxyestradiol-17beta ⇌ UDP + 2-Methoxy-estradiol-17beta 3-glucuronide  (cytosol)

8. UDPglucuronate beta-D-glucuronosyltransferase(acceptor-unspecific), EC 2.4.1.17
   UDPglucuronate + Estriol ⇌ UDP + 16-Glucuronide-estriol  (cytosol)

Subsystem: Steroid hormone biosynthesis